AA3 (Toepfer-Lab/C7-maize-syncom): Nitrogen metabolism
Organism: an organism or community that the file does not name
11 reactions and 12 genes.
The model file names no subsystems; reactions are grouped by the subsystem or pathway that their identifiers have in BiGG, VMH, KEGG or MetaCyc, so a group may be only a fragment of its pathway.

1. Agmatine deaminase, EC 3.5.3.12
   Agmatine + H2O => N-Carbamoylputrescine + Ammonium  (cytosol)
   Genes: WP_079237625.1
   Rhea 18037, 18038; KEGG R01416; MetaNetX MNXR95529

2. N-carbamoylputrescine amidohydrolase
   N-Carbamoylputrescine + 2 H2O + H+ => Bicarbonate + Ammonium + Putrescine  (cytosol)
   Genes: WP_079237626.1
   MetaNetX MNXR96483

3. Urea carboxylase, EC 6.3.4.6
   ATP + Bicarbonate + Urea <=> ADP + Allophanate + H+ + Phosphate  (cytosol)
   Genes: WP_079237577.1
   Rhea 20896, 20897; KEGG R00774; MetaNetX MNXR105149

4. Allophanate hydrolase, EC 3.5.1.54
   Allophanate + H2O + 3 H+ => 2 CO2 + 2 Ammonium  (cytosol)
   Genes: WP_202818717.1 or (WP_079237577.1 and WP_202818717.1)
   Rhea 19029, 19030; KEGG R00005; MetaNetX MNXR95786

5. Allantoinase, EC 3.5.2.5
   Allantoin + H2O => Allantoate + H+  (cytosol)
   Genes: WP_202818769.1
   Rhea 30819, 30820; MetaNetX MNXR95769

6. L-glutamate ferredoxin oxidoreductase, EC 1.4.7.1
   2-Oxoglutarate + 2 Reduced ferredoxin + L-Glutamine + 2 H+ => 2 Oxidized ferredoxin + 2 L-Glutamate  (cytosol)
   Genes: WP_079236951.1
   KEGG R00021; MetaNetX MNXR100245

7. Glycine cleavage system, cytosol, EC 1.4.4.2, 1.8.1.4, 2.1.2.10
   CO2 + 5,10-Methylenetetrahydrofolate + NADH + Ammonium => Glycine + NAD+ + 5,6,7,8-Tetrahydrofolate  (cytosol)
   Genes: WP_079238416.1
   Rhea 27758, 27759; KEGG R01221; MetaNetX MNXR100330

8. Carboxylic acid dissociation
   CO2 + H2O <=> Carbonic acid  (cytosol)
   Genes: WP_079238375.1 or WP_158521858.1
   MetaNetX MNXR138493

9. NADH:flavorubredoxin oxidoreductase, EC 1.7.1.14
   H+ + NADH + 2 Nitric oxide => H2O + Nitrous oxide + NAD+  (cytosol)
   Genes: WP_079237908.1
   Rhea 29607, 29608; KEGG R02492; MetaNetX MNXR101954

10. Nitrate reductase (NADH), EC 1.7.1.1, 1.7.1.2
   H+ + NADH + Nitrate => H2O + NAD+ + Nitrite  (cytosol)
   Genes: WP_079236952.1
   Rhea 17913, 17914; KEGG R00794; MetaNetX MNXR101964

11. Ureidoglycolate hydrolase, EC 3.5.1.116, 3.5.3.19
   H2O + 2 H+ + (-)-Ureidoglycolate => CO2 + Glyoxylate + 2 Ammonium  (cytosol)
   Genes: WP_079236706.1
   Rhea 19809, 19810; KEGG R00469; MetaNetX MNXR105091